One subsystem of Path2Models BMID000000141623, a genome-scale metabolic model of Halorubrum lacusprofundi (strain ATCC 49239 / DSM 5036 / JCM 8891 / ACAM 34): 30 reactions and 45 genes.
The model assigns no subsystems; reactions are grouped by the KEGG pathway of their KEGG reaction, so a group may be only a fragment of its pathway. Arrows are two-way because the pipeline did not curate directions.

reaction | equation | compartment | EC | gene rule | PMID
L-2,4-diaminobutyrate:2-oxoglutarate 4-aminotransferase | 2-oxoglutarate + L-2,4-diazaniumylbutyrate <-> L-aspartate 4-semialdehyde + L-glutamate | intracellular | 2.6.1.-, 2.6.1.76 | HLAC_RS05185 | -
L-Aspartate-4-semialdehyde:NADP+ oxidoreductase (phosphorylating) | H(+) + 4-phosphonato-L-aspartic acid(2-) + NADPH <-> L-aspartate 4-semialdehyde + NADP(+) + phosphate | intracellular | 1.2.1.11 | asd or MetaCyc_GIWW_1785_MONOMER | -
L-Homoserine:NAD+ oxidoreductase | H(+) + NADH(2-) + L-aspartate 4-semialdehyde <-> L-homoserine zwitterion + NAD(+) | intracellular | 1.1.1.3 | HLAC_RS00785 | -
ATP:L-homoserine O-phosphotransferase | H(+) + O-phosphonato-L-homoserine(2-) + ADP <-> ATP + L-homoserine zwitterion | intracellular | 2.7.1.39 | HLAC_RS11440 or MetaCyc_GIWW_2354_MONOMER | -
L-homoserine:NADP+ oxidoreductase | H(+) + L-aspartate 4-semialdehyde + NADPH <-> L-homoserine zwitterion + NADP(+) | intracellular | 1.1.1.3 | HLAC_RS00785 or MetaCyc_GIWW_165_MONOMER | -
D-Glycerate:NADP+ 2-oxidoreductase | H(+) + 3-hydroxypyruvate + NADPH <-> D-glycerate + NADP(+) | intracellular | 1.1.1.79, 1.1.1.81, 1.1.1.92 | HLAC_RS01880 or MetaCyc_GIWW_393_MONOMER | -
D-Glycerate:NAD+ 2-oxidoreductase | H(+) + NADH(2-) + 3-hydroxypyruvate <-> D-glycerate + NAD(+) | intracellular | 1.1.1.26, 1.1.1.29, 1.1.1.79, 1.1.1.81 | HLAC_RS01880 | -
3-Phospho-D-glycerate:NAD+ 2-oxidoreductase | H(+) + NADH(2-) + 3-phospho-hydroxypyruvate <-> 3-phospho-D-glycerate + NAD(+) | intracellular | 1.1.1.95 | serA or MetaCyc_GIWW_2780_MONOMER | -
2-Phospho-D-glycerate 2,3-phosphomutase | 3-phospho-D-glycerate <-> 2-phospho-D-glycerate | intracellular | 5.4.2.1, 5.4.2.4 | gpmI or MetaCyc_GIWW_1897_MONOMER | -
dihydrolipoylprotein:NAD+ oxidoreductase | H(+) + NADH(2-) + lipoylprotein <-> dihydrolipoylprotein + NAD(+) | intracellular | 1.8.1.4 | lpdA or HLAC_RS06225 | -
S-aminomethyldihydrolipoylprotein:(6S)-tetrahydrofolate aminomethyltransferase (ammonia-forming) | NH4(+) + dihydrolipoylprotein + (6R)-5,10-methylenetetrahydrofolate <-> (6S)-5,6,7,8-tetrahydrofolate + S(8)-aminomethyldihydrolipoylprotein | intracellular | 2.1.2.10 | ygfZ or gcvT or glyA | -
glycine:lipoylprotein oxidoreductase (decarboxylating and acceptor-aminomethylating) | CO(2) + S(8)-aminomethyldihydrolipoylprotein <-> glycine + lipoylprotein | intracellular | 1.4.4.2 | gcvPB or gcvPA | -
L-Serine:glyoxylate aminotransferase | L-serine + glyoxylate <-> glycine + 3-hydroxypyruvate | intracellular | 2.6.1.45 | HLAC_RS08765 or glyA | -
L-Allothreonine acetaldehyde-lyase | glycine + acetaldehyde <-> L-allothreonine zwitterion | intracellular | 4.1.2.48, 4.1.2.49, 4.1.2.5 | HLAC_RS06350 | -
5,10-Methylenetetrahydrofolate:glycine hydroxymethyltransferase | (6R)-5,10-methylenetetrahydrofolate + H2O + glycine <-> L-serine + (6S)-5,6,7,8-tetrahydrofolate | intracellular | 2.1.2.1 | glyA or ygfZ or gcvT or MetaCyc_GIWW_2082_MONOMER | -
L-Serine:pyruvate aminotransferase | pyruvate + L-serine <-> L-alanine zwitterion + 3-hydroxypyruvate | intracellular | 2.6.1.51 | HLAC_RS08765 | -
O-phospho-L-serine phosphohydrolase | H2O + O-phospho-L-serine <-> L-serine + phosphate | intracellular | 3.1.3.2, 3.1.3.26, 3.1.3.3, 3.1.3.8 | serB or MetaCyc_GIWW_2788_MONOMER | -
L-serine ammonia-lyase | NH4(+) + pyruvate <-> L-serine | intracellular | 4.2.1.13, 4.3.1.15, 4.3.1.17, 4.3.1.19 | ilvA or ilvA | -
CDP-diacylglycerol:L-serine 3-phosphatidyltransferase | H(+) + CMP + 3-sn-phosphatidyl-L-serine <-> a CDP-diacylglycerol + L-serine | intracellular | 2.7.8.8 | HLAC_RS03015 | -
L-serine hydro-lyase [adding 1-C-(indol-3-yl)glycerol 3-phosphate; L-tryptophan and glyceraldehyde-3-phosphate-forming] | H2O + D-glyceraldehyde 3-phosphate + L-tryptophan zwitterion <-> L-serine + (1S,2R)-1-C-(indol-3-yl)glycerol 3-phosphate(2-) | intracellular | 4.2.1.20 | trpB or trpA or MetaCyc_GIWW_1298_MONOMER or MetaCyc_GIWW_1299_MONOMER | -
L-threonine acetaldehyde-lyase (glycine-forming) | glycine + acetaldehyde <-> L-threonine zwitterion | intracellular | 4.1.2.48, 4.1.2.5 | HLAC_RS06350 or MetaCyc_GIWW_1307_MONOMER | -
L-threonine ammonia-lyase (2-oxobutanoate-forming) | NH4(+) + 2-oxobutanoate <-> L-threonine zwitterion | intracellular | 4.3.1.19 | ilvA or ilvA or MetaCyc_GIWW_299_MONOMER or MetaCyc_GIWW_361_MONOMER | -
O-phospho-L-homoserine phosphate-lyase (adding water;L-threonine-forming) | O-phosphonato-L-homoserine(2-) + H2O <-> L-threonine zwitterion + phosphate | intracellular | 4.2.3.1, 4.2.99.2 | HLAC_RS04650 or HLAC_RS07985 or thrC or MetaCyc_GIWW_2777_MONOMER | -
Glycine:2-oxoglutarate aminotransferase | 2-oxoglutarate + glycine <-> glyoxylate + L-glutamate | intracellular | 2.6.1.4, 2.6.1.44 | HLAC_RS08765 | -
3-Phosphoserine:2-oxoglutarate aminotransferase | 2-oxoglutarate + O-phospho-L-serine <-> 3-phospho-hydroxypyruvate + L-glutamate | intracellular | 2.6.1.52 | MetaCyc_GIWW_2749_MONOMER | -
Glycine:ferricytochrome-c oxidoreductase (deaminating) | H2O + 2 ferricytochrome c + glycine <-> 2 H(+) + NH4(+) + 2 ferrocytochrome c + glyoxylate | intracellular | 1.4.2.1 | HLAC_RS08765 | -
glycine:oxygen oxidoreductase (deaminating) | H2O + glycine + dioxygen <-> NH4(+) + hydrogen peroxide + glyoxylate | intracellular | 1.4.3.19, 1.4.3.3 | HLAC_RS08765 | -
ATP:L-aspartate 4-phosphotransferase | ATP + L-aspartate(1-) <-> 4-phosphonato-L-aspartic acid(2-) + ADP | intracellular | 2.7.2.4 | HLAC_RS13625 or MetaCyc_GIWW_1876_MONOMER or MetaCyc_GIWW_2801_MONOMER | -
Trimethylaminoacetate:L-homosysteine S-methyltransferase | homocysteine zwitterion + betaine <-> N,N-dimethylglycine zwitterion + L-methionine zwitterion | intracellular | 2.1.1.5 | HLAC_RS10480 or HLAC_RS10485 | -
Creatine amidinohydrolase | H2O + creatine zwitterion <-> urea + sarcosine | intracellular | 3.5.3.3 | MetaCyc_GIWW_1076_MONOMER | -

Genes: gpmI, MetaCyc_GIWW_1897_MONOMER, HLAC_RS05185, HLAC_RS08765, glyA, serA, MetaCyc_GIWW_2780_MONOMER, HLAC_RS06350, HLAC_RS13625, MetaCyc_GIWW_1876_MONOMER, MetaCyc_GIWW_2801_MONOMER, serB, MetaCyc_GIWW_2788_MONOMER, ygfZ, gcvT, MetaCyc_GIWW_2082_MONOMER, ilvA, MetaCyc_GIWW_299_MONOMER, MetaCyc_GIWW_361_MONOMER, MetaCyc_GIWW_1307_MONOMER, HLAC_RS04650, HLAC_RS07985, thrC, MetaCyc_GIWW_2777_MONOMER, asd, MetaCyc_GIWW_1785_MONOMER, HLAC_RS11440, MetaCyc_GIWW_2354_MONOMER, gcvPB, gcvPA, HLAC_RS00785, MetaCyc_GIWW_165_MONOMER, HLAC_RS01880, MetaCyc_GIWW_393_MONOMER, lpdA, HLAC_RS06225, HLAC_RS03015, trpB, trpA, MetaCyc_GIWW_1298_MONOMER, MetaCyc_GIWW_1299_MONOMER, HLAC_RS10480, HLAC_RS10485, MetaCyc_GIWW_1076_MONOMER, MetaCyc_GIWW_2749_MONOMER

Subsystem: Glycine, serine and threonine metabolism